Fructose and mannose metabolism in Pseudomonas stutzeri 28a24
Subsystem of AGORA2 Pseudomonas stutzeri 28a24, a genome-scale metabolic model of Pseudomonas stutzeri 28a24, version 2.01. It holds 10 reactions and 12 genes.
Reactions are grouped by the subsystem they have in other AGORA2 strains.

reaction | equation | compartment | EC | gene rule | PMID
FBA2: D-Fructose 1-Phosphate D-Glyceraldehyde-3-Phosphate-Lyase | D-Fructose 1-phosphate <-> Dihydroxyacetone phosphate + D-Glyceraldehyde | cytoplasm | 4.1.2.13 | Pseudomonas_stutzeri_28a24__.RAST.CDS.3950 | -
MAN1PT2: Mannose-1-Phosphate Guanylyltransferase (GDP) | GDP + H+ + D-Mannose 1-phosphate -> GDP-alpha-D-mannose(2-) + phosphate | cytoplasm | 2.7.7.22 | Pseudomonas_stutzeri_28a24__.RAST.CDS.1045 | -
GMAND: GDP-D-Mannose Dehydratase | GDP-alpha-D-mannose(2-) -> GDP-4-dehydro-6-deoxy-alpha-D-mannose(2-) + H2O | cytoplasm | 4.2.1.47 | Pseudomonas_stutzeri_28a24__.RAST.CDS.1231 or Pseudomonas_stutzeri_28a24__.RAST.CDS.2583 | -
GFUCS: GDP-L-Fucose Synthase | GDP-4-dehydro-6-deoxy-alpha-D-mannose(2-) + H+ + NADPH -> GDP-L-fucose(2-) + NADP+ | cytoplasm | 1.1.1.271 | Pseudomonas_stutzeri_28a24__.RAST.CDS.1232 | -
MANAD_D: D-mannitol dehydrogenase | D-Mannitol + NAD+ <-> D-Fructose + H+ + NADH | cytoplasm | 1.1.1.67, 1.1.1.11 | Pseudomonas_stutzeri_28a24__.RAST.CDS.2477 | -
HEX7: Hexokinase (D-Fructose:ATP) | ATP + D-Fructose -> ADP + D-Fructose 6-phosphate + H+ | cytoplasm | 2.7.1.1, 2.7.1.4 | Pseudomonas_stutzeri_28a24__.RAST.CDS.2471 | -
F6PE4PL: D-Fructose-6-phosphate D-erythrose-4-phosphate-lyase | D-Fructose 6-phosphate + phosphate -> Acetyl phosphate + D-Erythrose 4-phosphate + H2O | cytoplasm | 4.1.2.22 | Pseudomonas_stutzeri_28a24__.RAST.CDS.1264 | -
MAN6PI: Mannose-6-Phosphate Isomerase | D-Mannose 6-phosphate <-> D-Fructose 6-phosphate | cytoplasm | 5.3.1.8 | Pseudomonas_stutzeri_28a24__.RAST.CDS.1045 or Pseudomonas_stutzeri_28a24__.RAST.CDS.55 or Pseudomonas_stutzeri_28a24__.RAST.CDS.49 | -
SBTPD: sorbitol-6-phosphate dehydrogenase | NAD+ + D-Sorbitol 6-phosphate <-> D-Fructose 6-phosphate + H+ + NADH | cytoplasm | 1.1.1.140 | Pseudomonas_stutzeri_28a24__.RAST.CDS.2762 | -
PMANM: Phosphomannomutase | D-Mannose 1-phosphate <-> D-Mannose 6-phosphate | cytoplasm | 5.4.2.8 | Pseudomonas_stutzeri_28a24__.RAST.CDS.425 | -